One subsystem of yeast-GEM (sys-bio/antimony), a genome-scale metabolic model of an organism or community that the file does not name: 7 reactions and 17 genes.
The model file names no subsystems; reactions are grouped by the subsystem or pathway that their identifiers have in BiGG, VMH, KEGG or MetaCyc, so a group may be only a fragment of its pathway.

1. 1,3-beta-glucan synthase, EC 2.4.1.34
   UDP-D-glucose [cytoplasm] => (1->3)-beta-D-glucan [cell envelope] + H+ [cytoplasm] + UDP [cytoplasm]
   Genes: (RHO1 and FKS1) or (RHO1 and GSC2) or (RHO1 and FKS3)
   Evidence: PMID 7649185
   KEGG R03118; MetaNetX MNXR143499
   Note: MetaNetX ID curated (PR #220)

2. alpha-glucosidase, EC 3.2.1.10, 3.2.1.20
   H2O + maltose => 2 D-glucose  (cytoplasm)
   Genes: MAL32 or IMA1 or MAL12 or IMA3 or IMA5 or IMA4
   KEGG R00028; MetaNetX MNXR101350
   Note: MetaNetX ID curated (PR #220) | KEGG ID curated (PR #220) | alternative KEGG ID R06084 (PR #220)

3. Isomaltose 6-alpha-D-glucanohydrolase, EC 3.2.1.10
   H2O + Isomaltose <=> D-glucose + alpha-D-Glucose  (cytoplasm)
   Genes: IMA2
   KEGG R01718; MetaNetX MNXR107140
   Note: added after new annotation (PR #142)

4. Dextrin 6-alpha-D-glucanohydrolase, EC 3.2.1.10
   2 H2O + Dextrin <=> 2 D-glucose  (cytoplasm)
   Genes: IMA2
   KEGG R01791; MetaNetX MNXR107171
   Note: added after new annotation (PR #142)

5. exo-1,3-beta-glucan glucohydrase, EC 3.2.1.58, 3.2.1.6
   (1->3)-beta-D-glucan + H2O => D-glucose  (extracellular)
   Genes: EXG2 or BGL2 or EXG1 or DSE4 or SPR1
   Evidence: PMID 8458852
   KEGG R00308; MetaNetX MNXR106465

6. ATP:D-fructose 6-phosphotransferase, EC 2.7.1.1
   ATP + beta-D-Fructose => ADP + H+ + beta-D-Fructose 6-phosphate  (cytoplasm)
   Genes: YLR446W
   KEGG R03920; MetaNetX MNXR95167
   Note: added after new annotation (PR #142)

7. Maltodextrin glucosidase (maltotriose), EC 3.2.1.20
   H2O + alpha-maltotriose => D-glucose + maltose  (extracellular)
   KEGG R05196; MetaNetX MNXR101619
   Note: added after the Biolog update (PR #149); seed:rxn05746;alpha-maltotriose_C Source

Subsystem: Starch and sucrose metabolism